unknown_taxon_SEED_model (freiburgermsu/CommScores): Tryptophan metabolism
Organism: an organism or community that the file does not name
3 reactions and 6 genes.
The model file names no subsystems; reactions are grouped by the subsystem or pathway that their identifiers have in BiGG, VMH, KEGG or MetaCyc, so a group may be only a fragment of its pathway.

- H2O + L-Tryptophan -> NH3 + Pyruvate + indol in the cytosol. L tryptophan indole lyase deaminating pyruvate forming (EC 4.1.99.1), encoded by Ecoli_S20_assembly.RAST.CDS.2371 or Ecoli_S20_assembly.RAST.CDS.2371_mRNA.
- H2O + Indole-3-acetamide -> NH3 + Indoleacetate in the cytosol. Indole-3-acetamide amidohydrolase (EC 3.5.1.4), encoded by Ecoli_S20_assembly.RAST.CDS.3466 or Ecoli_S20_assembly.RAST.CDS.3466_mRNA or Ecoli_S20_assembly.RAST.CDS.4063 or Ecoli_S20_assembly.RAST.CDS.4063_mRNA.
- 2-Amino-3-carboxymuconate semialdehyde -> H2O + Quinolinate in the cytosol. rxn02989, encoded by unknown gene.

Genes: Ecoli_S20_assembly.RAST.CDS.2371, Ecoli_S20_assembly.RAST.CDS.2371_mRNA, Ecoli_S20_assembly.RAST.CDS.3466, Ecoli_S20_assembly.RAST.CDS.3466_mRNA, Ecoli_S20_assembly.RAST.CDS.4063, Ecoli_S20_assembly.RAST.CDS.4063_mRNA